Transport in Saccharomyces cerevisiae S288C (part 36 of 50)
Subsystem of modelSCE_EST (edkerk/pcSecYeastSpecies), a genome-scale metabolic model of Saccharomyces cerevisiae S288C. It holds 9745 reactions and 290 genes.
The model file names no subsystems; reactions are grouped by the subsystem or pathway that their identifiers have in BiGG, VMH, KEGG or MetaCyc, so a group may be only a fragment of its pathway.

reaction | equation | compartment | EC | gene rule | PMID
YNL192W_COPII_ERGL_sec_Sec13p_Sec31p_Sec16p_Sed4p_Sec5p_Sec17p_complex: YNL192W_COPII_common_ERGLA_Sec12p_Sar1p_Sec23p_Sec24p_Erv29p COPII formation | YNL192W_COP_coated [endoplasmic reticulum] => YNL192W_COP_coated [cytoplasm] | several | - | - | -
YNL192W_COPII_ERGL_sec_Ypt1p_Uso1p_bug1p_Bet3p_Bet5p_Trs20p_Trs23p_Trs31p_Trs33p_complex: YNL192W_COPII_common_ERGLA_Ypt1p_Uso1p_bug1p_Bet3p_Bet5p_Trs20p_Trs23p_Trs31p_Trs33p COPII fusion | H2O [cytoplasm] + GTP [cytoplasm] + YNL192W_COP_coated [cytoplasm] => H+ [cytoplasm] + phosphate [cytoplasm] + GDP [cytoplasm] + YNL192W [Golgi] | several | - | - | -
YNL192W_LDSV_sec_Arf1p_Sec3p_Sec5p_Sec6p_Sec8p_Sec10p_Sec15p_Exo70p_Exo84p_Sec4p_Chc1p_Clc1p_complex: YNL192W mature LDSV Arf1p Sec3p Sec5p Sec6p Sec8p Sec10p Sec15p Exo70p Exo84p Sec4p Chc1p Clc1p | H2O [cytoplasm] + GTP [cytoplasm] + YNL192W_mature [Golgi] => H+ [cytoplasm] + phosphate [cytoplasm] + GDP [cytoplasm] + YNL192W_folding [cell envelope] | several | - | - | -
r_0272_3_complex_formation | YNL192W_folding [cell envelope] => r_0272_3_complex [cytoplasm] | several | - | - | -
YNL202W_importing_p: Importing YNL202W into p | YNL202W_peptide [cytoplasm] => YNL202W_peptide [peroxisome] | several | - | - | -
YNL202W_subunit_export_p: export YNL202W subunit from p | YNL202W_subunit [peroxisome] => YNL202W_subunit [cytoplasm] | several | - | - | -
YNL219C_co_translation_TC_sec_SPC_complex: YNL219C Signal peptidase | H2O [cytoplasm] + YNL219C_translocate_3 [cytoplasm] => YNL219C [endoplasmic reticulum] + YNL219C_sp [endoplasmic reticulum] | several | - | - | -
YNL219C_export_sp_to_c: YNL219C_export sp to cytosol | YNL219C_sp [endoplasmic reticulum] => YNL219C_sp [cytoplasm] | several | - | - | -
YNL219C_ERADM_sec_Sbh1p_Sss1p_Ssh1p_Cdc48p_Ubx2p_Ufd1p_Npl4p_complex | 8 Ubiquitin_for_Transfer [cytoplasm] + YNL219C_misf_G5 [endoplasmic reticulum] => 8 Ubiquitin [cytoplasm] + YNL219C_misf_G6 [cytoplasm] | several | - | - | -
YNL219C_COPII_ERGL_sec_Sec13p_Sec31p_Sec16p_Sed4p_Sec5p_Sec17p_complex: YNL219C_COPII_common_ERGLA_Sec12p_Sar1p_Sec23p_Sec24p_Erv29p COPII formation | YNL219C_COP_coated [endoplasmic reticulum] => YNL219C_COP_coated [cytoplasm] | several | - | - | -
YNL219C_COPII_ERGL_sec_Ypt1p_Uso1p_bug1p_Bet3p_Bet5p_Trs20p_Trs23p_Trs31p_Trs33p_complex: YNL219C_COPII_common_ERGLA_Ypt1p_Uso1p_bug1p_Bet3p_Bet5p_Trs20p_Trs23p_Trs31p_Trs33p COPII fusion | H2O [cytoplasm] + GTP [cytoplasm] + YNL219C_COP_coated [cytoplasm] => H+ [cytoplasm] + phosphate [cytoplasm] + GDP [cytoplasm] + YNL219C [Golgi] | several | - | - | -
YNL219C_GLER_COPI_formation_sec_Arf1p_Gea1p_Gea2p_Rer1p_Erd2p_Cop1p_Sec26p_Sec27p_Sec21p_Ret2p_Sec28p_Ret3p_complex: YNL219C mature GLER COPI formation Arf1p Gea1p Gea2p Rer1p Erd2p Cop1p Sec26p Sec27p Sec21p Ret2p Sec28p Ret3p | 2 H2O [cytoplasm] + 2 GTP [cytoplasm] + YNL219C_mature [Golgi] => 2 H+ [cytoplasm] + 2 phosphate [cytoplasm] + 2 GDP [cytoplasm] + YNL219C_mature_COPI_G1 [cytoplasm] | several | - | - | -
YNL219C_GLER_COPI_uncoating_and_fission_sec_Rer1p_Ret2p_Cop1p_Sec27p_Sec21p_Bet1p_complex: YNL219C mature GLER COPI uncoating and fission Rer1p Ret2p Cop1p Sec27p Sec21p Bet1p | YNL219C_mature_COPI_G1 [cytoplasm] => YNL219C_mature [endoplasmic reticulum] | several | - | - | -
YNL219C_GLER3_Final_demand: YNL219C_mature_GLER3_final demand | YNL219C_mature [endoplasmic reticulum] => YNL219C_folding [endoplasmic reticulum membrane] | several | - | - | -
r_4313_fwd_complex_formation | YNL219C_folding [endoplasmic reticulum membrane] => r_4313_fwd_complex [cytoplasm] | several | - | - | -
r_4313_rvs_complex_formation | YNL219C_folding [endoplasmic reticulum membrane] => r_4313_rvs_complex [cytoplasm] | several | - | - | -
r_4314_fwd_complex_formation | YNL219C_folding [endoplasmic reticulum membrane] => r_4314_fwd_complex [cytoplasm] | several | - | - | -
r_4314_rvs_complex_formation | YNL219C_folding [endoplasmic reticulum membrane] => r_4314_rvs_complex [cytoplasm] | several | - | - | -
r_4683_fwd_complex_formation | YNL219C_folding [endoplasmic reticulum membrane] => r_4683_fwd_complex [cytoplasm] | several | - | - | -
r_4683_rvs_complex_formation | YNL219C_folding [endoplasmic reticulum membrane] => r_4683_rvs_complex [cytoplasm] | several | - | - | -
r_4685_fwd_complex_formation | YNL219C_folding [endoplasmic reticulum membrane] => r_4685_fwd_complex [cytoplasm] | several | - | - | -
r_4685_rvs_complex_formation | YNL219C_folding [endoplasmic reticulum membrane] => r_4685_rvs_complex [cytoplasm] | several | - | - | -
YNL256W_importing_m: Importing YNL256W into m | YNL256W_peptide [cytoplasm] => YNL256W_peptide [mitochondrion] | several | - | - | -
YNL256W_subunit_export_m: export YNL256W subunit from m | YNL256W_subunit [mitochondrion] => YNL256W_subunit [cytoplasm] | several | - | - | -
YNL267W_importing_n: Importing YNL267W into n | YNL267W_peptide [cytoplasm] => YNL267W_peptide [nucleus] | several | - | - | -
YNL267W_subunit_export_n: export YNL267W subunit from n | YNL267W_subunit [nucleus] => YNL267W_subunit [cytoplasm] | several | - | - | -
YNL268W_Post_translation_PSTA_sec_BIP_NEFS_complex | 15 H2O [cytoplasm] + 15 ATP [cytoplasm] + YNL268W_translocate_3 [cytoplasm] => 15 H+ [cytoplasm] + 15 phosphate [cytoplasm] + 15 ADP [cytoplasm] + YNL268W [endoplasmic reticulum] | several | - | - | -
YNL268W_ERADL_sec_Sbh1p_Sss1p_Ssh1p_Cdc48p_Ubx2p_Ufd1p_Npl4p_complex: YNL268W_Survaliancecplx formation of misfoled protein_Yos9p_Hrd1p_Hrd3p | 8 Ubiquitin_for_Transfer [cytoplasm] + YNL268W_misf_G5 [endoplasmic reticulum] => 8 Ubiquitin [cytoplasm] + YNL268W_misf_G6 [cytoplasm] | several | - | - | -
YNL268W_COPII_ERGL_sec_Sec13p_Sec31p_Sec16p_Sed4p_Sec5p_Sec17p_complex: YNL268W_COPII_common_ERGLA_Sec12p_Sar1p_Sec23p_Sec24p_Erv29p COPII formation | YNL268W_COP_coated [endoplasmic reticulum] => YNL268W_COP_coated [cytoplasm] | several | - | - | -
YNL268W_COPII_ERGL_sec_Ypt1p_Uso1p_bug1p_Bet3p_Bet5p_Trs20p_Trs23p_Trs31p_Trs33p_complex: YNL268W_COPII_common_ERGLA_Ypt1p_Uso1p_bug1p_Bet3p_Bet5p_Trs20p_Trs23p_Trs31p_Trs33p COPII fusion | H2O [cytoplasm] + GTP [cytoplasm] + YNL268W_COP_coated [cytoplasm] => H+ [cytoplasm] + phosphate [cytoplasm] + GDP [cytoplasm] + YNL268W [Golgi] | several | - | - | -
YNL268W_LDSV_sec_Arf1p_Sec3p_Sec5p_Sec6p_Sec8p_Sec10p_Sec15p_Exo70p_Exo84p_Sec4p_Chc1p_Clc1p_complex: YNL268W mature LDSV Arf1p Sec3p Sec5p Sec6p Sec8p Sec10p Sec15p Exo70p Exo84p Sec4p Chc1p Clc1p | H2O [cytoplasm] + GTP [cytoplasm] + YNL268W_mature [Golgi] => H+ [cytoplasm] + phosphate [cytoplasm] + GDP [cytoplasm] + YNL268W_folding [cell envelope] | several | - | - | -
r_1213_2_fwd_complex_formation | YNL268W_folding [cell envelope] => r_1213_2_fwd_complex [cytoplasm] | several | - | - | -
r_1213_2_rvs_complex_formation | YNL268W_folding [cell envelope] => r_1213_2_rvs_complex [cytoplasm] | several | - | - | -
YNL270C_Post_translation_PSTA_sec_BIP_NEFS_complex | 14 H2O [cytoplasm] + 14 ATP [cytoplasm] + YNL270C_translocate_3 [cytoplasm] => 14 H+ [cytoplasm] + 14 phosphate [cytoplasm] + 14 ADP [cytoplasm] + YNL270C [endoplasmic reticulum] | several | - | - | -
YNL270C_ERADL_sec_Sbh1p_Sss1p_Ssh1p_Cdc48p_Ubx2p_Ufd1p_Npl4p_complex: YNL270C_Survaliancecplx formation of misfoled protein_Yos9p_Hrd1p_Hrd3p | 8 Ubiquitin_for_Transfer [cytoplasm] + YNL270C_misf_G5 [endoplasmic reticulum] => 8 Ubiquitin [cytoplasm] + YNL270C_misf_G6 [cytoplasm] | several | - | - | -
YNL270C_COPII_ERGL_sec_Sec13p_Sec31p_Sec16p_Sed4p_Sec5p_Sec17p_complex: YNL270C_COPII_common_ERGLA_Sec12p_Sar1p_Sec23p_Sec24p_Erv29p COPII formation | YNL270C_COP_coated [endoplasmic reticulum] => YNL270C_COP_coated [cytoplasm] | several | - | - | -
YNL270C_COPII_ERGL_sec_Ypt1p_Uso1p_bug1p_Bet3p_Bet5p_Trs20p_Trs23p_Trs31p_Trs33p_complex: YNL270C_COPII_common_ERGLA_Ypt1p_Uso1p_bug1p_Bet3p_Bet5p_Trs20p_Trs23p_Trs31p_Trs33p COPII fusion | H2O [cytoplasm] + GTP [cytoplasm] + YNL270C_COP_coated [cytoplasm] => H+ [cytoplasm] + phosphate [cytoplasm] + GDP [cytoplasm] + YNL270C [Golgi] | several | - | - | -
YNL270C_LDSV_sec_Arf1p_Sec3p_Sec5p_Sec6p_Sec8p_Sec10p_Sec15p_Exo70p_Exo84p_Sec4p_Chc1p_Clc1p_complex: YNL270C mature LDSV Arf1p Sec3p Sec5p Sec6p Sec8p Sec10p Sec15p Exo70p Exo84p Sec4p Chc1p Clc1p | H2O [cytoplasm] + GTP [cytoplasm] + YNL270C_mature [Golgi] => H+ [cytoplasm] + phosphate [cytoplasm] + GDP [cytoplasm] + YNL270C_folding [cell envelope] | several | - | - | -
r_1184_3_fwd_complex_formation | YNL270C_folding [cell envelope] => r_1184_3_fwd_complex [cytoplasm] | several | - | - | -
r_1184_3_rvs_complex_formation | YNL270C_folding [cell envelope] => r_1184_3_rvs_complex [cytoplasm] | several | - | - | -
YNL275W_Post_translation_PSTA_sec_BIP_NEFS_complex | 14 H2O [cytoplasm] + 14 ATP [cytoplasm] + YNL275W_translocate_3 [cytoplasm] => 14 H+ [cytoplasm] + 14 phosphate [cytoplasm] + 14 ADP [cytoplasm] + YNL275W [endoplasmic reticulum] | several | - | - | -
YNL275W_ERADL_sec_Sbh1p_Sss1p_Ssh1p_Cdc48p_Ubx2p_Ufd1p_Npl4p_complex: YNL275W_Survaliancecplx formation of misfoled protein_Yos9p_Hrd1p_Hrd3p | 8 Ubiquitin_for_Transfer [cytoplasm] + YNL275W_misf_G5 [endoplasmic reticulum] => 8 Ubiquitin [cytoplasm] + YNL275W_misf_G6 [cytoplasm] | several | - | - | -
YNL275W_COPII_ERGL_sec_Sec13p_Sec31p_Sec16p_Sed4p_Sec5p_Sec17p_complex: YNL275W_COPII_common_ERGLA_Sec12p_Sar1p_Sec23p_Sec24p_Erv29p COPII formation | YNL275W_COP_coated [endoplasmic reticulum] => YNL275W_COP_coated [cytoplasm] | several | - | - | -
YNL275W_COPII_ERGL_sec_Ypt1p_Uso1p_bug1p_Bet3p_Bet5p_Trs20p_Trs23p_Trs31p_Trs33p_complex: YNL275W_COPII_common_ERGLA_Ypt1p_Uso1p_bug1p_Bet3p_Bet5p_Trs20p_Trs23p_Trs31p_Trs33p COPII fusion | H2O [cytoplasm] + GTP [cytoplasm] + YNL275W_COP_coated [cytoplasm] => H+ [cytoplasm] + phosphate [cytoplasm] + GDP [cytoplasm] + YNL275W [Golgi] | several | - | - | -
YNL275W_LDSV_sec_Arf1p_Sec3p_Sec5p_Sec6p_Sec8p_Sec10p_Sec15p_Exo70p_Exo84p_Sec4p_Chc1p_Clc1p_complex: YNL275W mature LDSV Arf1p Sec3p Sec5p Sec6p Sec8p Sec10p Sec15p Exo70p Exo84p Sec4p Chc1p Clc1p | H2O [cytoplasm] + GTP [cytoplasm] + YNL275W_mature [Golgi] => H+ [cytoplasm] + phosphate [cytoplasm] + GDP [cytoplasm] + YNL275W_folding [cell envelope] | several | - | - | -
r_4588_fwd_complex_formation | YNL275W_folding [cell envelope] => r_4588_fwd_complex [cytoplasm] | several | - | - | -
r_4588_rvs_complex_formation | YNL275W_folding [cell envelope] => r_4588_rvs_complex [cytoplasm] | several | - | - | -
YNL280C_Post_translation_PSTA_sec_BIP_NEFS_complex | 11 H2O [cytoplasm] + 11 ATP [cytoplasm] + YNL280C_translocate_3 [cytoplasm] => 11 H+ [cytoplasm] + 11 phosphate [cytoplasm] + 11 ADP [cytoplasm] + YNL280C [endoplasmic reticulum] | several | - | - | -
YNL280C_ERADM_sec_Sbh1p_Sss1p_Ssh1p_Cdc48p_Ubx2p_Ufd1p_Npl4p_complex | 8 Ubiquitin_for_Transfer [cytoplasm] + YNL280C_misf_G5 [endoplasmic reticulum] => 8 Ubiquitin [cytoplasm] + YNL280C_misf_G6 [cytoplasm] | several | - | - | -
YNL280C_COPII_ERGL_sec_Sec13p_Sec31p_Sec16p_Sed4p_Sec5p_Sec17p_complex: YNL280C_COPII_common_ERGLA_Sec12p_Sar1p_Sec23p_Sec24p_Erv29p COPII formation | YNL280C_COP_coated [endoplasmic reticulum] => YNL280C_COP_coated [cytoplasm] | several | - | - | -
YNL280C_COPII_ERGL_sec_Ypt1p_Uso1p_bug1p_Bet3p_Bet5p_Trs20p_Trs23p_Trs31p_Trs33p_complex: YNL280C_COPII_common_ERGLA_Ypt1p_Uso1p_bug1p_Bet3p_Bet5p_Trs20p_Trs23p_Trs31p_Trs33p COPII fusion | H2O [cytoplasm] + GTP [cytoplasm] + YNL280C_COP_coated [cytoplasm] => H+ [cytoplasm] + phosphate [cytoplasm] + GDP [cytoplasm] + YNL280C [Golgi] | several | - | - | -
YNL280C_GLER_COPI_formation_sec_Arf1p_Gea1p_Gea2p_Rer1p_Erd2p_Cop1p_Sec26p_Sec27p_Sec21p_Ret2p_Sec28p_Ret3p_complex: YNL280C mature GLER COPI formation Arf1p Gea1p Gea2p Rer1p Erd2p Cop1p Sec26p Sec27p Sec21p Ret2p Sec28p Ret3p | 2 H2O [cytoplasm] + 2 GTP [cytoplasm] + YNL280C_mature [Golgi] => 2 H+ [cytoplasm] + 2 phosphate [cytoplasm] + 2 GDP [cytoplasm] + YNL280C_mature_COPI_G1 [cytoplasm] | several | - | - | -
YNL280C_GLER_COPI_uncoating_and_fission_sec_Rer1p_Ret2p_Cop1p_Sec27p_Sec21p_Bet1p_complex: YNL280C mature GLER COPI uncoating and fission Rer1p Ret2p Cop1p Sec27p Sec21p Bet1p | YNL280C_mature_COPI_G1 [cytoplasm] => YNL280C_mature [endoplasmic reticulum] | several | - | - | -
YNL292W_importing_n: Importing YNL292W into n | YNL292W_peptide [cytoplasm] => YNL292W_peptide [nucleus] | several | - | - | -
YNL292W_subunit_export_n: export YNL292W subunit from n | YNL292W_subunit [nucleus] => YNL292W_subunit [cytoplasm] | several | - | - | -
YNL315C_importing_m: Importing YNL315C into m | YNL315C_peptide [cytoplasm] => YNL315C_peptide [mitochondrion] | several | - | - | -
YNL315C_subunit_export_m: export YNL315C subunit from m | YNL315C_subunit [mitochondrion] => YNL315C_subunit [cytoplasm] | several | - | - | -
YNL318C_Post_translation_PSTA_sec_BIP_NEFS_complex | 14 H2O [cytoplasm] + 14 ATP [cytoplasm] + YNL318C_translocate_3 [cytoplasm] => 14 H+ [cytoplasm] + 14 phosphate [cytoplasm] + 14 ADP [cytoplasm] + YNL318C [endoplasmic reticulum] | several | - | - | -
YNL318C_ERADL_sec_Sbh1p_Sss1p_Ssh1p_Cdc48p_Ubx2p_Ufd1p_Npl4p_complex: YNL318C_Survaliancecplx formation of misfoled protein_Yos9p_Hrd1p_Hrd3p | 8 Ubiquitin_for_Transfer [cytoplasm] + YNL318C_misf_G5 [endoplasmic reticulum] => 8 Ubiquitin [cytoplasm] + YNL318C_misf_G6 [cytoplasm] | several | - | - | -
YNL318C_COPII_ERGL_sec_Sec13p_Sec31p_Sec16p_Sed4p_Sec5p_Sec17p_complex: YNL318C_COPII_common_ERGLA_Sec12p_Sar1p_Sec23p_Sec24p_Erv29p COPII formation | YNL318C_COP_coated [endoplasmic reticulum] => YNL318C_COP_coated [cytoplasm] | several | - | - | -
YNL318C_COPII_ERGL_sec_Ypt1p_Uso1p_bug1p_Bet3p_Bet5p_Trs20p_Trs23p_Trs31p_Trs33p_complex: YNL318C_COPII_common_ERGLA_Ypt1p_Uso1p_bug1p_Bet3p_Bet5p_Trs20p_Trs23p_Trs31p_Trs33p COPII fusion | H2O [cytoplasm] + GTP [cytoplasm] + YNL318C_COP_coated [cytoplasm] => H+ [cytoplasm] + phosphate [cytoplasm] + GDP [cytoplasm] + YNL318C [Golgi] | several | - | - | -
YNL318C_LDSV_sec_Arf1p_Sec3p_Sec5p_Sec6p_Sec8p_Sec10p_Sec15p_Exo70p_Exo84p_Sec4p_Chc1p_Clc1p_complex: YNL318C mature LDSV Arf1p Sec3p Sec5p Sec6p Sec8p Sec10p Sec15p Exo70p Exo84p Sec4p Chc1p Clc1p | H2O [cytoplasm] + GTP [cytoplasm] + YNL318C_mature [Golgi] => H+ [cytoplasm] + phosphate [cytoplasm] + GDP [cytoplasm] + YNL318C_folding [cell envelope] | several | - | - | -
r_1135_5_complex_formation | YNL318C_folding [cell envelope] => r_1135_5_complex [cytoplasm] | several | - | - | -
YNL325C_Post_translation_PSTA_sec_BIP_NEFS_complex | 22 H2O [cytoplasm] + 22 ATP [cytoplasm] + YNL325C_translocate_3 [cytoplasm] => 22 H+ [cytoplasm] + 22 phosphate [cytoplasm] + 22 ADP [cytoplasm] + YNL325C [endoplasmic reticulum] | several | - | - | -
YNL325C_ERADL_sec_Sbh1p_Sss1p_Ssh1p_Cdc48p_Ubx2p_Ufd1p_Npl4p_complex: YNL325C_Survaliancecplx formation of misfoled protein_Yos9p_Hrd1p_Hrd3p | 8 Ubiquitin_for_Transfer [cytoplasm] + YNL325C_misf_G5 [endoplasmic reticulum] => 8 Ubiquitin [cytoplasm] + YNL325C_misf_G6 [cytoplasm] | several | - | - | -
YNL325C_COPII_ERGL_sec_Sec13p_Sec31p_Sec16p_Sed4p_Sec5p_Sec17p_complex: YNL325C_COPII_common_ERGLA_Sec12p_Sar1p_Sec23p_Sec24p_Erv29p COPII formation | YNL325C_COP_coated [endoplasmic reticulum] => YNL325C_COP_coated [cytoplasm] | several | - | - | -
YNL325C_COPII_ERGL_sec_Ypt1p_Uso1p_bug1p_Bet3p_Bet5p_Trs20p_Trs23p_Trs31p_Trs33p_complex: YNL325C_COPII_common_ERGLA_Ypt1p_Uso1p_bug1p_Bet3p_Bet5p_Trs20p_Trs23p_Trs31p_Trs33p COPII fusion | H2O [cytoplasm] + GTP [cytoplasm] + YNL325C_COP_coated [cytoplasm] => H+ [cytoplasm] + phosphate [cytoplasm] + GDP [cytoplasm] + YNL325C [Golgi] | several | - | - | -
YNL325C_ALPtransport_sec_Apl6p_Aps3p_Apm3p_Apl5p_Vam3p_Clc1p_Chc1p_Arf1p_Swa2p_Vps1p_complex: YNL325C_mature_Direct vacuol transit pathway_Apl6p_Aps3p_Apm3p_Apl5p_Vam3p_Clc1p_Chc1p_Arf1p_Swa2p_Vps1p | 4 H2O [cytoplasm] + 4 GTP [cytoplasm] + YNL325C_mature [Golgi] => 4 H+ [cytoplasm] + 4 phosphate [cytoplasm] + 4 GDP [cytoplasm] + YNL325C_folding [vacuolar membrane] | several | - | - | -
YNR001C_importing_m: Importing YNR001C into m | YNR001C_peptide [cytoplasm] => YNR001C_peptide [mitochondrion] | several | - | - | -
YNR001C_subunit_export_m: export YNR001C subunit from m | YNR001C_subunit [mitochondrion] => YNR001C_subunit [cytoplasm] | several | - | - | -
YNR008W_Post_translation_PSTA_sec_BIP_NEFS_complex | 17 H2O [cytoplasm] + 17 ATP [cytoplasm] + YNR008W_translocate_3 [cytoplasm] => 17 H+ [cytoplasm] + 17 phosphate [cytoplasm] + 17 ADP [cytoplasm] + YNR008W [endoplasmic reticulum] | several | - | - | -
YNR008W_ERADM_sec_Sbh1p_Sss1p_Ssh1p_Cdc48p_Ubx2p_Ufd1p_Npl4p_complex | 8 Ubiquitin_for_Transfer [cytoplasm] + YNR008W_misf_G5 [endoplasmic reticulum] => 8 Ubiquitin [cytoplasm] + YNR008W_misf_G6 [cytoplasm] | several | - | - | -
YNR008W_COPII_ERGL_sec_Sec13p_Sec31p_Sec16p_Sed4p_Sec5p_Sec17p_complex: YNR008W_COPII_common_ERGLA_Sec12p_Sar1p_Sec23p_Sec24p_Erv29p COPII formation | YNR008W_COP_coated [endoplasmic reticulum] => YNR008W_COP_coated [cytoplasm] | several | - | - | -
YNR008W_COPII_ERGL_sec_Ypt1p_Uso1p_bug1p_Bet3p_Bet5p_Trs20p_Trs23p_Trs31p_Trs33p_complex: YNR008W_COPII_common_ERGLA_Ypt1p_Uso1p_bug1p_Bet3p_Bet5p_Trs20p_Trs23p_Trs31p_Trs33p COPII fusion | H2O [cytoplasm] + GTP [cytoplasm] + YNR008W_COP_coated [cytoplasm] => H+ [cytoplasm] + phosphate [cytoplasm] + GDP [cytoplasm] + YNR008W [Golgi] | several | - | - | -
YNR008W_GLER_COPI_formation_sec_Arf1p_Gea1p_Gea2p_Rer1p_Erd2p_Cop1p_Sec26p_Sec27p_Sec21p_Ret2p_Sec28p_Ret3p_complex: YNR008W mature GLER COPI formation Arf1p Gea1p Gea2p Rer1p Erd2p Cop1p Sec26p Sec27p Sec21p Ret2p Sec28p Ret3p | 2 H2O [cytoplasm] + 2 GTP [cytoplasm] + YNR008W_mature [Golgi] => 2 H+ [cytoplasm] + 2 phosphate [cytoplasm] + 2 GDP [cytoplasm] + YNR008W_mature_COPI_G1 [cytoplasm] | several | - | - | -
YNR008W_GLER_COPI_uncoating_and_fission_sec_Rer1p_Ret2p_Cop1p_Sec27p_Sec21p_Bet1p_complex: YNR008W mature GLER COPI uncoating and fission Rer1p Ret2p Cop1p Sec27p Sec21p Bet1p | YNR008W_mature_COPI_G1 [cytoplasm] => YNR008W_mature [endoplasmic reticulum] | several | - | - | -
YNR013C_Post_translation_PSTA_sec_BIP_NEFS_complex | 22 H2O [cytoplasm] + 22 ATP [cytoplasm] + YNR013C_translocate_3 [cytoplasm] => 22 H+ [cytoplasm] + 22 phosphate [cytoplasm] + 22 ADP [cytoplasm] + YNR013C [endoplasmic reticulum] | several | - | - | -
YNR013C_ERADL_sec_Sbh1p_Sss1p_Ssh1p_Cdc48p_Ubx2p_Ufd1p_Npl4p_complex: YNR013C_Survaliancecplx formation of misfoled protein_Yos9p_Hrd1p_Hrd3p | 8 Ubiquitin_for_Transfer [cytoplasm] + YNR013C_misf_G5 [endoplasmic reticulum] => 8 Ubiquitin [cytoplasm] + YNR013C_misf_G6 [cytoplasm] | several | - | - | -
YNR013C_COPII_ERGL_sec_Sec13p_Sec31p_Sec16p_Sed4p_Sec5p_Sec17p_complex: YNR013C_COPII_common_ERGLA_Sec12p_Sar1p_Sec23p_Sec24p_Erv29p COPII formation | YNR013C_COP_coated [endoplasmic reticulum] => YNR013C_COP_coated [cytoplasm] | several | - | - | -
YNR013C_COPII_ERGL_sec_Ypt1p_Uso1p_bug1p_Bet3p_Bet5p_Trs20p_Trs23p_Trs31p_Trs33p_complex: YNR013C_COPII_common_ERGLA_Ypt1p_Uso1p_bug1p_Bet3p_Bet5p_Trs20p_Trs23p_Trs31p_Trs33p COPII fusion | H2O [cytoplasm] + GTP [cytoplasm] + YNR013C_COP_coated [cytoplasm] => H+ [cytoplasm] + phosphate [cytoplasm] + GDP [cytoplasm] + YNR013C [Golgi] | several | - | - | -
YNR013C_ALPtransport_sec_Apl6p_Aps3p_Apm3p_Apl5p_Vam3p_Clc1p_Chc1p_Arf1p_Swa2p_Vps1p_complex: YNR013C_mature_Direct vacuol transit pathway_Apl6p_Aps3p_Apm3p_Apl5p_Vam3p_Clc1p_Chc1p_Arf1p_Swa2p_Vps1p | 4 H2O [cytoplasm] + 4 GTP [cytoplasm] + YNR013C_mature [Golgi] => 4 H+ [cytoplasm] + 4 phosphate [cytoplasm] + 4 GDP [cytoplasm] + YNR013C_folding [vacuolar membrane] | several | - | - | -
r_1244_5_fwd_complex_formation | YNR013C_folding [vacuolar membrane] => r_1244_5_fwd_complex [cytoplasm] | several | - | - | -
r_1244_5_rvs_complex_formation | YNR013C_folding [vacuolar membrane] => r_1244_5_rvs_complex [cytoplasm] | several | - | - | -
r_2008_fwd_complex_formation | YNR013C_folding [vacuolar membrane] => r_2008_fwd_complex [cytoplasm] | several | - | - | -
r_2008_rvs_complex_formation | YNR013C_folding [vacuolar membrane] => r_2008_rvs_complex [cytoplasm] | several | - | - | -
r_3649_fwd_complex_formation | YNR013C_folding [vacuolar membrane] => r_3649_fwd_complex [cytoplasm] | several | - | - | -
r_3649_rvs_complex_formation | YNR013C_folding [vacuolar membrane] => r_3649_rvs_complex [cytoplasm] | several | - | - | -
YNR016C_Post_translation_PSTA_sec_BIP_NEFS_complex | 56 H2O [cytoplasm] + 56 ATP [cytoplasm] + YNR016C_translocate_3 [cytoplasm] => 56 H+ [cytoplasm] + 56 phosphate [cytoplasm] + 56 ADP [cytoplasm] + YNR016C [endoplasmic reticulum] | several | - | - | -
YNR016C_ERADL_sec_Sbh1p_Sss1p_Ssh1p_Cdc48p_Ubx2p_Ufd1p_Npl4p_complex: YNR016C_Survaliancecplx formation of misfoled protein_Yos9p_Hrd1p_Hrd3p | 8 Ubiquitin_for_Transfer [cytoplasm] + YNR016C_misf_G5 [endoplasmic reticulum] => 8 Ubiquitin [cytoplasm] + YNR016C_misf_G6 [cytoplasm] | several | - | - | -
YNR016C_COPII_ERGL_sec_Sec13p_Sec31p_Sec16p_Sed4p_Sec5p_Sec17p_complex: YNR016C_COPII_common_ERGLA_Sec12p_Sar1p_Sec23p_Sec24p_Erv29p COPII formation | YNR016C_COP_coated [endoplasmic reticulum] => YNR016C_COP_coated [cytoplasm] | several | - | - | -
YNR016C_COPII_ERGL_sec_Ypt1p_Uso1p_bug1p_Bet3p_Bet5p_Trs20p_Trs23p_Trs31p_Trs33p_complex: YNR016C_COPII_common_ERGLA_Ypt1p_Uso1p_bug1p_Bet3p_Bet5p_Trs20p_Trs23p_Trs31p_Trs33p COPII fusion | H2O [cytoplasm] + GTP [cytoplasm] + YNR016C_COP_coated [cytoplasm] => H+ [cytoplasm] + phosphate [cytoplasm] + GDP [cytoplasm] + YNR016C [Golgi] | several | - | - | -
YNR016C_GLER_COPI_formation_sec_Arf1p_Gea1p_Gea2p_Rer1p_Erd2p_Cop1p_Sec26p_Sec27p_Sec21p_Ret2p_Sec28p_Ret3p_complex: YNR016C mature GLER COPI formation Arf1p Gea1p Gea2p Rer1p Erd2p Cop1p Sec26p Sec27p Sec21p Ret2p Sec28p Ret3p | 2 H2O [cytoplasm] + 2 GTP [cytoplasm] + YNR016C_mature [Golgi] => 2 H+ [cytoplasm] + 2 phosphate [cytoplasm] + 2 GDP [cytoplasm] + YNR016C_mature_COPI_G1 [cytoplasm] | several | - | - | -
YNR016C_GLER_COPI_uncoating_and_fission_sec_Rer1p_Ret2p_Cop1p_Sec27p_Sec21p_Bet1p_complex: YNR016C mature GLER COPI uncoating and fission Rer1p Ret2p Cop1p Sec27p Sec21p Bet1p | YNR016C_mature_COPI_G1 [cytoplasm] => YNR016C_mature [endoplasmic reticulum] | several | - | - | -
YNR016C_GLER3_Final_demand: YNR016C_mature_GLER3_final demand | YNR016C_mature [endoplasmic reticulum] => YNR016C_folding [endoplasmic reticulum membrane] | several | - | - | -
r_0109_complex_formation | 2 YNR016C_folding [endoplasmic reticulum membrane] + YDL141W_folding [cytoplasm] => r_0109_complex [cytoplasm] | several | - | - | -
YNR019W_Post_translation_PSTA_sec_BIP_NEFS_complex | 16 H2O [cytoplasm] + 16 ATP [cytoplasm] + YNR019W_translocate_3 [cytoplasm] => 16 H+ [cytoplasm] + 16 phosphate [cytoplasm] + 16 ADP [cytoplasm] + YNR019W [endoplasmic reticulum] | several | - | - | -
YNR019W_ERADM_sec_Sbh1p_Sss1p_Ssh1p_Cdc48p_Ubx2p_Ufd1p_Npl4p_complex | 8 Ubiquitin_for_Transfer [cytoplasm] + YNR019W_misf_G5 [endoplasmic reticulum] => 8 Ubiquitin [cytoplasm] + YNR019W_misf_G6 [cytoplasm] | several | - | - | -
YNR019W_COPII_ERGL_sec_Sec13p_Sec31p_Sec16p_Sed4p_Sec5p_Sec17p_complex: YNR019W_COPII_common_ERGLA_Sec12p_Sar1p_Sec23p_Sec24p_Erv29p COPII formation | YNR019W_COP_coated [endoplasmic reticulum] => YNR019W_COP_coated [cytoplasm] | several | - | - | -
YNR019W_COPII_ERGL_sec_Ypt1p_Uso1p_bug1p_Bet3p_Bet5p_Trs20p_Trs23p_Trs31p_Trs33p_complex: YNR019W_COPII_common_ERGLA_Ypt1p_Uso1p_bug1p_Bet3p_Bet5p_Trs20p_Trs23p_Trs31p_Trs33p COPII fusion | H2O [cytoplasm] + GTP [cytoplasm] + YNR019W_COP_coated [cytoplasm] => H+ [cytoplasm] + phosphate [cytoplasm] + GDP [cytoplasm] + YNR019W [Golgi] | several | - | - | -
YNR019W_GLER_COPI_formation_sec_Arf1p_Gea1p_Gea2p_Rer1p_Erd2p_Cop1p_Sec26p_Sec27p_Sec21p_Ret2p_Sec28p_Ret3p_complex: YNR019W mature GLER COPI formation Arf1p Gea1p Gea2p Rer1p Erd2p Cop1p Sec26p Sec27p Sec21p Ret2p Sec28p Ret3p | 2 H2O [cytoplasm] + 2 GTP [cytoplasm] + YNR019W_mature [Golgi] => 2 H+ [cytoplasm] + 2 phosphate [cytoplasm] + 2 GDP [cytoplasm] + YNR019W_mature_COPI_G1 [cytoplasm] | several | - | - | -
YNR019W_GLER_COPI_uncoating_and_fission_sec_Rer1p_Ret2p_Cop1p_Sec27p_Sec21p_Bet1p_complex: YNR019W mature GLER COPI uncoating and fission Rer1p Ret2p Cop1p Sec27p Sec21p Bet1p | YNR019W_mature_COPI_G1 [cytoplasm] => YNR019W_mature [endoplasmic reticulum] | several | - | - | -
YNR019W_GLER3_Final_demand: YNR019W_mature_GLER3_final demand | YNR019W_mature [endoplasmic reticulum] => YNR019W_folding [endoplasmic reticulum membrane] | several | - | - | -
r_0127_2_fwd_complex_formation | YNR019W_folding [endoplasmic reticulum membrane] => r_0127_2_fwd_complex [cytoplasm] | several | - | - | -
r_0127_2_rvs_complex_formation | YNR019W_folding [endoplasmic reticulum membrane] => r_0127_2_rvs_complex [cytoplasm] | several | - | - | -
r_0132_2_fwd_complex_formation | YNR019W_folding [endoplasmic reticulum membrane] => r_0132_2_fwd_complex [cytoplasm] | several | - | - | -
r_0132_2_rvs_complex_formation | YNR019W_folding [endoplasmic reticulum membrane] => r_0132_2_rvs_complex [cytoplasm] | several | - | - | -
r_2368_2_complex_formation | YNR019W_folding [endoplasmic reticulum membrane] => r_2368_2_complex [cytoplasm] | several | - | - | -
r_2369_2_complex_formation | YNR019W_folding [endoplasmic reticulum membrane] => r_2369_2_complex [cytoplasm] | several | - | - | -
r_2370_2_complex_formation | YNR019W_folding [endoplasmic reticulum membrane] => r_2370_2_complex [cytoplasm] | several | - | - | -
r_2371_2_complex_formation | YNR019W_folding [endoplasmic reticulum membrane] => r_2371_2_complex [cytoplasm] | several | - | - | -
r_2372_2_complex_formation | YNR019W_folding [endoplasmic reticulum membrane] => r_2372_2_complex [cytoplasm] | several | - | - | -
r_2373_2_complex_formation | YNR019W_folding [endoplasmic reticulum membrane] => r_2373_2_complex [cytoplasm] | several | - | - | -
r_2374_2_complex_formation | YNR019W_folding [endoplasmic reticulum membrane] => r_2374_2_complex [cytoplasm] | several | - | - | -
r_2375_2_complex_formation | YNR019W_folding [endoplasmic reticulum membrane] => r_2375_2_complex [cytoplasm] | several | - | - | -
r_2376_2_complex_formation | YNR019W_folding [endoplasmic reticulum membrane] => r_2376_2_complex [cytoplasm] | several | - | - | -
r_2377_2_complex_formation | YNR019W_folding [endoplasmic reticulum membrane] => r_2377_2_complex [cytoplasm] | several | - | - | -
r_2378_2_complex_formation | YNR019W_folding [endoplasmic reticulum membrane] => r_2378_2_complex [cytoplasm] | several | - | - | -
r_2379_2_complex_formation | YNR019W_folding [endoplasmic reticulum membrane] => r_2379_2_complex [cytoplasm] | several | - | - | -
r_2380_2_complex_formation | YNR019W_folding [endoplasmic reticulum membrane] => r_2380_2_complex [cytoplasm] | several | - | - | -
r_2381_2_complex_formation | YNR019W_folding [endoplasmic reticulum membrane] => r_2381_2_complex [cytoplasm] | several | - | - | -
r_2382_2_complex_formation | YNR019W_folding [endoplasmic reticulum membrane] => r_2382_2_complex [cytoplasm] | several | - | - | -
r_2383_2_complex_formation | YNR019W_folding [endoplasmic reticulum membrane] => r_2383_2_complex [cytoplasm] | several | - | - | -
r_2384_2_complex_formation | YNR019W_folding [endoplasmic reticulum membrane] => r_2384_2_complex [cytoplasm] | several | - | - | -
r_2385_2_complex_formation | YNR019W_folding [endoplasmic reticulum membrane] => r_2385_2_complex [cytoplasm] | several | - | - | -
r_2386_2_complex_formation | YNR019W_folding [endoplasmic reticulum membrane] => r_2386_2_complex [cytoplasm] | several | - | - | -
r_2387_2_complex_formation | YNR019W_folding [endoplasmic reticulum membrane] => r_2387_2_complex [cytoplasm] | several | - | - | -
r_2388_2_complex_formation | YNR019W_folding [endoplasmic reticulum membrane] => r_2388_2_complex [cytoplasm] | several | - | - | -
r_2389_2_complex_formation | YNR019W_folding [endoplasmic reticulum membrane] => r_2389_2_complex [cytoplasm] | several | - | - | -
r_2390_2_complex_formation | YNR019W_folding [endoplasmic reticulum membrane] => r_2390_2_complex [cytoplasm] | several | - | - | -
r_2391_2_complex_formation | YNR019W_folding [endoplasmic reticulum membrane] => r_2391_2_complex [cytoplasm] | several | - | - | -
r_2392_2_complex_formation | YNR019W_folding [endoplasmic reticulum membrane] => r_2392_2_complex [cytoplasm] | several | - | - | -
r_2393_2_complex_formation | YNR019W_folding [endoplasmic reticulum membrane] => r_2393_2_complex [cytoplasm] | several | - | - | -
r_2394_2_complex_formation | YNR019W_folding [endoplasmic reticulum membrane] => r_2394_2_complex [cytoplasm] | several | - | - | -
r_2395_2_complex_formation | YNR019W_folding [endoplasmic reticulum membrane] => r_2395_2_complex [cytoplasm] | several | - | - | -
r_2396_2_complex_formation | YNR019W_folding [endoplasmic reticulum membrane] => r_2396_2_complex [cytoplasm] | several | - | - | -
r_2397_2_complex_formation | YNR019W_folding [endoplasmic reticulum membrane] => r_2397_2_complex [cytoplasm] | several | - | - | -
r_2398_2_complex_formation | YNR019W_folding [endoplasmic reticulum membrane] => r_2398_2_complex [cytoplasm] | several | - | - | -
r_2399_2_complex_formation | YNR019W_folding [endoplasmic reticulum membrane] => r_2399_2_complex [cytoplasm] | several | - | - | -
YNR030W_co_translation_TC_sec_SPC_complex: YNR030W Signal peptidase | H2O [cytoplasm] + YNR030W_translocate_3 [cytoplasm] => YNR030W [endoplasmic reticulum] + YNR030W_sp [endoplasmic reticulum] | several | - | - | -
YNR030W_export_sp_to_c: YNR030W_export sp to cytosol | YNR030W_sp [endoplasmic reticulum] => YNR030W_sp [cytoplasm] | several | - | - | -
YNR030W_ERADM_sec_Sbh1p_Sss1p_Ssh1p_Cdc48p_Ubx2p_Ufd1p_Npl4p_complex | 8 Ubiquitin_for_Transfer [cytoplasm] + YNR030W_misf_G5 [endoplasmic reticulum] => 8 Ubiquitin [cytoplasm] + YNR030W_misf_G6 [cytoplasm] | several | - | - | -
YNR030W_COPII_ERGL_sec_Sec13p_Sec31p_Sec16p_Sed4p_Sec5p_Sec17p_complex: YNR030W_COPII_common_ERGLA_Sec12p_Sar1p_Sec23p_Sec24p_Erv29p COPII formation | YNR030W_COP_coated [endoplasmic reticulum] => YNR030W_COP_coated [cytoplasm] | several | - | - | -
YNR030W_COPII_ERGL_sec_Ypt1p_Uso1p_bug1p_Bet3p_Bet5p_Trs20p_Trs23p_Trs31p_Trs33p_complex: YNR030W_COPII_common_ERGLA_Ypt1p_Uso1p_bug1p_Bet3p_Bet5p_Trs20p_Trs23p_Trs31p_Trs33p COPII fusion | H2O [cytoplasm] + GTP [cytoplasm] + YNR030W_COP_coated [cytoplasm] => H+ [cytoplasm] + phosphate [cytoplasm] + GDP [cytoplasm] + YNR030W [Golgi] | several | - | - | -
YNR030W_GLER_COPI_formation_sec_Arf1p_Gea1p_Gea2p_Rer1p_Erd2p_Cop1p_Sec26p_Sec27p_Sec21p_Ret2p_Sec28p_Ret3p_complex: YNR030W mature GLER COPI formation Arf1p Gea1p Gea2p Rer1p Erd2p Cop1p Sec26p Sec27p Sec21p Ret2p Sec28p Ret3p | 2 H2O [cytoplasm] + 2 GTP [cytoplasm] + YNR030W_mature [Golgi] => 2 H+ [cytoplasm] + 2 phosphate [cytoplasm] + 2 GDP [cytoplasm] + YNR030W_mature_COPI_G1 [cytoplasm] | several | - | - | -
YNR030W_GLER_COPI_uncoating_and_fission_sec_Rer1p_Ret2p_Cop1p_Sec27p_Sec21p_Bet1p_complex: YNR030W mature GLER COPI uncoating and fission Rer1p Ret2p Cop1p Sec27p Sec21p Bet1p | YNR030W_mature_COPI_G1 [cytoplasm] => YNR030W_mature [endoplasmic reticulum] | several | - | - | -
YNR030W_GLER3_Final_demand: YNR030W_mature_GLER3_final demand | YNR030W_mature [endoplasmic reticulum] => YNR030W_folding [endoplasmic reticulum membrane] | several | - | - | -
r_4316_fwd_complex_formation | YNR030W_folding [endoplasmic reticulum membrane] => r_4316_fwd_complex [cytoplasm] | several | - | - | -
r_4316_rvs_complex_formation | YNR030W_folding [endoplasmic reticulum membrane] => r_4316_rvs_complex [cytoplasm] | several | - | - | -
r_4684_fwd_complex_formation | YNR030W_folding [endoplasmic reticulum membrane] => r_4684_fwd_complex [cytoplasm] | several | - | - | -
r_4684_rvs_complex_formation | YNR030W_folding [endoplasmic reticulum membrane] => r_4684_rvs_complex [cytoplasm] | several | - | - | -
YNR041C_importing_m: Importing YNR041C into m | YNR041C_peptide [cytoplasm] => YNR041C_peptide [mitochondrion] | several | - | - | -
YNR041C_subunit_export_m: export YNR041C subunit from m | YNR041C_subunit [mitochondrion] => YNR041C_subunit [cytoplasm] | several | - | - | -
YNR056C_Post_translation_PSTA_sec_BIP_NEFS_complex | 14 H2O [cytoplasm] + 14 ATP [cytoplasm] + YNR056C_translocate_3 [cytoplasm] => 14 H+ [cytoplasm] + 14 phosphate [cytoplasm] + 14 ADP [cytoplasm] + YNR056C [endoplasmic reticulum] | several | - | - | -
YNR056C_ERADL_sec_Sbh1p_Sss1p_Ssh1p_Cdc48p_Ubx2p_Ufd1p_Npl4p_complex: YNR056C_Survaliancecplx formation of misfoled protein_Yos9p_Hrd1p_Hrd3p | 8 Ubiquitin_for_Transfer [cytoplasm] + YNR056C_misf_G5 [endoplasmic reticulum] => 8 Ubiquitin [cytoplasm] + YNR056C_misf_G6 [cytoplasm] | several | - | - | -
YNR056C_COPII_ERGL_sec_Sec13p_Sec31p_Sec16p_Sed4p_Sec5p_Sec17p_complex: YNR056C_COPII_common_ERGLA_Sec12p_Sar1p_Sec23p_Sec24p_Erv29p COPII formation | YNR056C_COP_coated [endoplasmic reticulum] => YNR056C_COP_coated [cytoplasm] | several | - | - | -
YNR056C_COPII_ERGL_sec_Ypt1p_Uso1p_bug1p_Bet3p_Bet5p_Trs20p_Trs23p_Trs31p_Trs33p_complex: YNR056C_COPII_common_ERGLA_Ypt1p_Uso1p_bug1p_Bet3p_Bet5p_Trs20p_Trs23p_Trs31p_Trs33p COPII fusion | H2O [cytoplasm] + GTP [cytoplasm] + YNR056C_COP_coated [cytoplasm] => H+ [cytoplasm] + phosphate [cytoplasm] + GDP [cytoplasm] + YNR056C [Golgi] | several | - | - | -
YNR056C_LDSV_sec_Arf1p_Sec3p_Sec5p_Sec6p_Sec8p_Sec10p_Sec15p_Exo70p_Exo84p_Sec4p_Chc1p_Clc1p_complex: YNR056C mature LDSV Arf1p Sec3p Sec5p Sec6p Sec8p Sec10p Sec15p Exo70p Exo84p Sec4p Chc1p Clc1p | H2O [cytoplasm] + GTP [cytoplasm] + YNR056C_mature [Golgi] => H+ [cytoplasm] + phosphate [cytoplasm] + GDP [cytoplasm] + YNR056C_folding [cell envelope] | several | - | - | -
r_1104_fwd_complex_formation | YNR056C_folding [cell envelope] => r_1104_fwd_complex [cytoplasm] | several | - | - | -
r_1104_rvs_complex_formation | YNR056C_folding [cell envelope] => r_1104_rvs_complex [cytoplasm] | several | - | - | -
YNR060W_co_translation_TC_sec_SPC_complex: YNR060W Signal peptidase | H2O [cytoplasm] + YNR060W_translocate_3 [cytoplasm] => YNR060W [endoplasmic reticulum] + YNR060W_sp [endoplasmic reticulum] | several | - | - | -
YNR060W_export_sp_to_c: YNR060W_export sp to cytosol | YNR060W_sp [endoplasmic reticulum] => YNR060W_sp [cytoplasm] | several | - | - | -
YNR060W_ERADL_sec_Sbh1p_Sss1p_Ssh1p_Cdc48p_Ubx2p_Ufd1p_Npl4p_complex: YNR060W_M9_Survaliancecplx formation of misfoled protein_Yos9p_Hrd1p_Hrd3p | 8 Ubiquitin_for_Transfer [cytoplasm] + YNR060W_M9_misf_G5 [endoplasmic reticulum] => 8 Ubiquitin [cytoplasm] + YNR060W_M9_misf_G6 [cytoplasm] | several | - | - | -
YNR060W_ERAD7A_sec_Dsk2p_Rad23p_Png1p_Uba1p_complex: YNR060W M9 ERAD sec Dsk2p Rad23p Png1p Uba1p complex | YNR060W_M9_misf_G6 [cytoplasm] => 12 N-acetyl-alpha-D-glucosamine 1-phosphate [cytoplasm] + 42 D-mannose [endoplasmic reticulum] + YNR060W_misfolding [cytoplasm] | several | - | - | -
YNR060W_COPII_ERGL_sec_Sec13p_Sec31p_Sec16p_Sed4p_Sec5p_Sec17p_complex: YNR060W_M8_COPII_common_ERGLA_Sec12p_Sar1p_Sec23p_Sec24p_Erv29p COPII formation | YNR060W_M8_COP_coated [endoplasmic reticulum] => YNR060W_M8_COP_coated [cytoplasm] | several | - | - | -
YNR060W_COPII_ERGL_sec_Ypt1p_Uso1p_bug1p_Bet3p_Bet5p_Trs20p_Trs23p_Trs31p_Trs33p_complex: YNR060W_M8_COPII_common_ERGLA_Ypt1p_Uso1p_bug1p_Bet3p_Bet5p_Trs20p_Trs23p_Trs31p_Trs33p COPII fusion | H2O [cytoplasm] + GTP [cytoplasm] + YNR060W_M8_COP_coated [cytoplasm] => H+ [cytoplasm] + phosphate [cytoplasm] + GDP [cytoplasm] + YNR060W_M8 [Golgi] | several | - | - | -
YNR060W_LDSV_sec_Arf1p_Sec3p_Sec5p_Sec6p_Sec8p_Sec10p_Sec15p_Exo70p_Exo84p_Sec4p_Chc1p_Clc1p_complex: YNR060W M8 GNG G4 mature LDSV Arf1p Sec3p Sec5p Sec6p Sec8p Sec10p Sec15p Exo70p Exo84p Sec4p Chc1p Clc1p | H2O [cytoplasm] + GTP [cytoplasm] + YNR060W_M8_GNG_G4_mature [Golgi] => H+ [cytoplasm] + phosphate [cytoplasm] + GDP [cytoplasm] + YNR060W_folding [cell envelope] | several | - | - | -
r_4275_4_fwd_complex_formation | YNR060W_folding [cell envelope] => r_4275_4_fwd_complex [cytoplasm] | several | - | - | -
r_4275_4_rvs_complex_formation | YNR060W_folding [cell envelope] => r_4275_4_rvs_complex [cytoplasm] | several | - | - | -
YNR067C_co_translation_TC_sec_SPC_complex: YNR067C Signal peptidase | H2O [cytoplasm] + YNR067C_translocate_3 [cytoplasm] => YNR067C [endoplasmic reticulum] + YNR067C_sp [endoplasmic reticulum] | several | - | - | -
YNR067C_export_sp_to_c: YNR067C_export sp to cytosol | YNR067C_sp [endoplasmic reticulum] => YNR067C_sp [cytoplasm] | several | - | - | -
YNR067C_ERADL_sec_Sbh1p_Sss1p_Ssh1p_Cdc48p_Ubx2p_Ufd1p_Npl4p_complex: YNR067C_M9_Survaliancecplx formation of misfoled protein_Yos9p_Hrd1p_Hrd3p | 8 Ubiquitin_for_Transfer [cytoplasm] + YNR067C_M9_misf_G5 [endoplasmic reticulum] => 8 Ubiquitin [cytoplasm] + YNR067C_M9_misf_G6 [cytoplasm] | several | - | - | -
YNR067C_ERAD7A_sec_Dsk2p_Rad23p_Png1p_Uba1p_complex: YNR067C M9 ERAD sec Dsk2p Rad23p Png1p Uba1p complex | YNR067C_M9_misf_G6 [cytoplasm] => 20 N-acetyl-alpha-D-glucosamine 1-phosphate [cytoplasm] + 70 D-mannose [endoplasmic reticulum] + YNR067C_misfolding [cytoplasm] | several | - | - | -
YNR067C_COPII_ERGL_sec_Sec13p_Sec31p_Sec16p_Sed4p_Sec5p_Sec17p_complex: YNR067C_M8_COPII_common_ERGLA_Sec12p_Sar1p_Sec23p_Sec24p_Erv29p COPII formation | YNR067C_M8_COP_coated [endoplasmic reticulum] => YNR067C_M8_COP_coated [cytoplasm] | several | - | - | -
YNR067C_COPII_ERGL_sec_Ypt1p_Uso1p_bug1p_Bet3p_Bet5p_Trs20p_Trs23p_Trs31p_Trs33p_complex: YNR067C_M8_COPII_common_ERGLA_Ypt1p_Uso1p_bug1p_Bet3p_Bet5p_Trs20p_Trs23p_Trs31p_Trs33p COPII fusion | H2O [cytoplasm] + GTP [cytoplasm] + YNR067C_M8_COP_coated [cytoplasm] => H+ [cytoplasm] + phosphate [cytoplasm] + GDP [cytoplasm] + YNR067C_M8 [Golgi] | several | - | - | -